One subsystem of SRR9274983.asm1 (Gibbons-Lab/2021_microbiome_course_data), a genome-scale metabolic model of an organism or community that the file does not name: 3 reactions and 3 genes.
The model file names no subsystems; reactions are grouped by the subsystem or pathway that their identifiers have in BiGG, VMH, KEGG or MetaCyc, so a group may be only a fragment of its pathway.

reaction | equation | compartment | EC | gene rule | PMID
E N-acetyl-L,L-diaminopimelate aminotransferase | L-Glutamate + N-Acetyl-L-2-amino-6-oxopimelate ⇌ 2-Oxoglutarate + N6-Acetyl-LL-2,6-diaminoheptanedioate | cytosol | 2.6.1.- | k141_54_26 | -
N-acetyl-L,L-diaminopimelate deacetylase | H2O + N6-Acetyl-LL-2,6-diaminoheptanedioate ⇌ LL-2,6-Diaminoheptanedioate + Acetate | cytosol | 3.5.1.47 | k141_172_94 | -
Dihydrodipicolinate reductase (NADH) reversible | 2,3-Dihydrodipicolinate + H+ + NADH → NAD+ + 2,3,4,5-Tetrahydrodipicolinate | cytosol | 1.3.1.26 | k141_120_40 | -

Subsystem: Lysine biosynthesis